Retinol metabolism in Bacillus cereus (strain ZK / E33L)
Subsystem of Path2Models BMID000000141068, a genome-scale metabolic model of Bacillus cereus (strain ZK / E33L). It holds 3 reactions and 11 genes.
The model assigns no subsystems; reactions are grouped by the KEGG pathway of their KEGG reaction, so a group may be only a fragment of its pathway. Arrows are two-way because the pipeline did not curate directions.

reaction | equation | compartment | EC | gene rule | PMID
retinol:NAD+ oxidoreductase | H(+) + NADH(2-) + retinal ⇌ all-trans-retinol + NAD(+) | intracellular | 1.1.1.1, 1.1.1.105 | BCZK0168 or BCZK0681 or BCZK2005 or BCZK2048 or BCZK2331 or BCZK2838 or BCZK3221 | -
retinol: NADP+ oxidoreductase | H(+) + retinal + NADPH ⇌ all-trans-retinol + NADP(+) | intracellular | 1.1.1.-, 1.1.1.105, 1.1.1.300 | BCZK0168 or BCZK0681 or BCZK2005 or BCZK2048 or BCZK2331 or BCZK2838 or BCZK3221 | -
retinyl-palmitate palmitohydrolase | H2O + all-trans-retinyl palmitate ⇌ H(+) + palmitate + all-trans-retinol | intracellular | 3.1.1.-, 3.1.1.1, 3.1.1.13, 3.1.1.21, 3.1.1.3, 3.1.1.64 | MetaCyc_GHG7_3411_MONOMER or MetaCyc_GHG7_5616_MONOMER or MetaCyc_GHG7_2543_MONOMER or MetaCyc_GHG7_4899_MONOMER | -

Genes: BCZK0168, BCZK0681, BCZK2005, BCZK2048, BCZK2331, BCZK2838, BCZK3221, MetaCyc_GHG7_3411_MONOMER, MetaCyc_GHG7_5616_MONOMER, MetaCyc_GHG7_2543_MONOMER, MetaCyc_GHG7_4899_MONOMER